# Glycerolipid metabolism - Gordonia sp. 135
KEGG pathway god00561
Organism: Gordonia sp. 135 (Prokaryotes > Bacteria > Actinomycetota > Gordonia)
The steps and any description are KEGG's general ones. This genome's genes are matched to them by orthology.
Only part of this genome's gene assignments is listed here.
Class: Metabolism > Lipid metabolism

Acylglycerol degradation (module M00098, complete in this genome)
1. Triacylglycerol => 1,2-Diacyl-sn-glycerol. Triacylglycerol + H2O <=> 1,2-Diacyl-sn-glycerol + Fatty acid (R02250, EC 3.1.1.3). Catalysed by triacylglycerol lipase: GKZ92_02515, GKZ92_06915.
2. 1,2-Diacyl-sn-glycerol => 1-Acylglycerol. 1,2-Diacyl-sn-glycerol + H2O <=> 1-Acylglycerol + Fatty acid (R02687, EC 3.1.1.3). Catalysed by triacylglycerol lipase: GKZ92_02515, GKZ92_06915.
3. 1-Acylglycerol => Glycerol. 1-Acylglycerol + H2O <=> Glycerol + Fatty acid (R01351, EC 3.1.1.23). Catalysed by acylglycerol lipase: GKZ92_07525.

Further reactions
sn-Glycerol 3-phosphate => 1-Acyl-sn-glycerol 3-phosphate. sn-Glycerol 3-phosphate + Acyl-CoA <=> 1-Acyl-sn-glycerol 3-phosphate + CoA (R00851, EC 2.3.1.15). Catalysed by glycerol-3-phosphate O-acyltransferase: GKZ92_22085.
1-Acyl-sn-glycerol 3-phosphate => Phosphatidate. Phosphatidate + CoA <=> 1-Acyl-sn-glycerol 3-phosphate + Acyl-CoA (R02241, EC 2.3.1.51). Catalysed by 1-acyl-sn-glycerol-3-phosphate acyltransferase: GKZ92_14595.
1,2-Diacyl-sn-glycerol => Triacylglycerol. Triacylglycerol + CoA <=> 1,2-Diacyl-sn-glycerol + Acyl-CoA (R02251, EC 2.3.1.20). Catalysed by wax synthase / diacylglycerol O-acyltransferase: GKZ92_02760, GKZ92_03550, GKZ92_17490, GKZ92_18390, GKZ92_18630, GKZ92_20625, GKZ92_22095; diacylglycerol O-acyltransferase / trehalose O-mycolyltransferase / mycolyltransferase Ag85: GKZ92_01260, GKZ92_01265, GKZ92_01525, GKZ92_01555, GKZ92_03150, GKZ92_03425, GKZ92_03775, GKZ92_04240, GKZ92_07535, GKZ92_17850, GKZ92_19490, GKZ92_21690.
sn-Glycerol 3-phosphate => Glycerol. sn-Glycerol 3-phosphate + H2O <=> Glycerol + Orthophosphate (R00841, EC 3.1.3.21). Catalysed by glycerol-1-phosphatase: GKZ92_10055.
Glycerol => sn-Glycerol 3-phosphate. ATP + Glycerol <=> ADP + sn-Glycerol 3-phosphate (R00847, EC 2.7.1.30). Catalysed by glycerol kinase: glpK (GKZ92_08380).
1,2-Diacyl-sn-glycerol => Phosphatidate. ATP + 1,2-Diacyl-sn-glycerol <=> ADP + Phosphatidate (R02240, EC 2.7.1.107). Catalysed by diacylglycerol kinase (ATP): GKZ92_22660.
D-Glyceraldehyde <=> D-Glycerate. D-Glyceraldehyde + NAD+ + H2O <=> D-Glycerate + NADH + H+ (R01752, EC 1.2.1.3). Catalysed by aldehyde dehydrogenase (NAD+): GKZ92_04155, GKZ92_05815, GKZ92_05870, GKZ92_07550, GKZ92_18360.
D-Glycerate => 2-Phospho-D-glycerate. D-Glycerate + ATP <=> 2-Phospho-D-glycerate + ADP (R08572, EC 2.7.1.165). Catalysed by glycerate 2-kinase: GKZ92_14735.
Glycerol <=> D-Glyceraldehyde. Glycerol + NADP+ <=> D-Glyceraldehyde + NADPH + H+ (R01041, EC 1.1.1.2). Catalysed by alcohol dehydrogenase (NADP+): GKZ92_21675.

Modules complete in this genome
Acylglycerol degradation (M00098)
